AGORA2 Enterobacter cloacae subsp dissolvens SDM: Squalene and cholesterol synthesis
Organism: Enterobacter cloacae subsp dissolvens SDM
4 reactions and 7 genes.

- (R)-5-Diphosphomevalonate + ATP -> ADP + CO2 + Isopentenyl diphosphate + phosphate in the cytosol. Diphosphomevalonate Decarboxylase, Cytosol, encoded by WP_014830250.1. MetaNetX MNXR68753.
- Isopentenyl diphosphate <-> Dimethylallyl diphosphate in the cytosol. Isopentenyl-Diphosphate D-Isomerase (EC 5.3.3.2), encoded by A3UG_RS18840 or WP_014833175.1. Rhea 23287; KEGG R01123; MetaNetX MNXR100796.
- Farnesyl diphosphate <-> alpha-Farnesene + Diphosphate in the cytosol. (2E,6E)-farnesyl-diphosphate diphosphate-lyase(alpha-farnesene-forming), encoded by A3UG_RS16470 or WP_014832800.1.
- ATP + (R)-mevalonate -> (R)-5-phosphonatomevalonate(3-) + ADP + H+ in the cytosol. Mevalonate Kinase (ATP) Cytosol, encoded by A3UG_RS11780 or WP_014830852.1. MetaNetX MNXR3507.